ecModel_batch (SysBioChalmers/EnzymeConstrained_humanModels): Fatty acid biosynthesis (unsaturated)
Organism: Homo sapiens
104 reactions and 11 genes.

1. (arm) (arm_HMR_2305)
   H+ + malonyl-CoA + oleoyl-CoA => pmet_HMR_2305  (cytosol)
   Genes: ELOVL5 or ELOVL1 or ELOVL7 or ELOVL6 or ELOVL2

2. (No1) (HMR_2305No1)
   0.00010288 prot_Q9NYP7 [extracellular] + pmet_HMR_2305 [cytosol] => 3-oxo-11-cis-eicosenoyl-CoA [cytosol] + CO2 [cytosol] + CoA [cytosol]
   Genes: ELOVL5

3. (No1) (HMR_2307No1)
   3-oxo-11-cis-eicosenoyl-CoA [cytosol] + H+ [cytosol] + NADPH [cytosol] + 4.7893e-05 prot_Q53GQ0 [extracellular] => 3(S)-hydroxy-11-cis-eicosenoyl-CoA [cytosol] + NADP+ [cytosol]
   Genes: HSD17B12

4. (arm) (arm_HMR_2309)
   3(S)-hydroxy-11-cis-eicosenoyl-CoA => pmet_HMR_2309  (cytosol)
   Genes: HACD3 or HIGD2A or HACD1 or HACD2

5. (No1) (HMR_2309No1)
   pmet_HMR_2309 [cytosol] + 6.6138e-11 prot_Q9P035 [extracellular] => H2O [cytosol] + trans,cis-2,11-eicosadienoyl-CoA [cytosol]
   Genes: HACD3

6. (No1) (HMR_2311No1)
   H+ [cytosol] + NADPH [cytosol] + trans,cis-2,11-eicosadienoyl-CoA [cytosol] + 0.0016244 prot_Q9NZ01 [extracellular] => (11Z)-eicosenoyl-CoA [cytosol] + NADP+ [cytosol]
   Genes: TECR

7. (arm) (arm_HMR_2315)
   (11Z)-eicosenoyl-CoA + H+ + malonyl-CoA => pmet_HMR_2315  (cytosol)
   Genes: ELOVL5 or ELOVL1 or ELOVL7 or ELOVL6 or ELOVL2

8. (No1) (HMR_2315No1)
   0.00010288 prot_Q9NYP7 [extracellular] + pmet_HMR_2315 [cytosol] => 3-oxo-13cis-docosenoyl-CoA [cytosol] + CO2 [cytosol] + CoA [cytosol]
   Genes: ELOVL5

9. (No1) (HMR_2317No1)
   3-oxo-13cis-docosenoyl-CoA [cytosol] + H+ [cytosol] + NADPH [cytosol] + 4.7893e-05 prot_Q53GQ0 [extracellular] => 3(S)-hydroxy-13-cis-docosenoyl-CoA [cytosol] + NADP+ [cytosol]
   Genes: HSD17B12

10. (arm) (arm_HMR_2319)
   3(S)-hydroxy-13-cis-docosenoyl-CoA => pmet_HMR_2319  (cytosol)
   Genes: HACD3 or HIGD2A or HACD1 or HACD2

11. (No1) (HMR_2319No1)
   6.6138e-11 prot_Q9P035 [extracellular] + pmet_HMR_2319 [cytosol] => H2O [cytosol] + trans,cis-2,13-docosadienoyl-CoA [cytosol]
   Genes: HACD3

12. (No1) (HMR_2321No1)
   H+ [cytosol] + NADPH [cytosol] + trans,cis-2,13-docosadienoyl-CoA [cytosol] + 0.0016244 prot_Q9NZ01 [extracellular] => (13Z)-docosenoyl-CoA [cytosol] + NADP+ [cytosol]
   Genes: TECR

13. (arm) (arm_HMR_2324)
   (13Z)-docosenoyl-CoA + H+ + malonyl-CoA => pmet_HMR_2324  (cytosol)
   Genes: ELOVL5 or ELOVL1 or ELOVL7 or ELOVL6 or ELOVL2

14. (No1) (HMR_2324No1)
   0.00010288 prot_Q9NYP7 [extracellular] + pmet_HMR_2324 [cytosol] => 3-oxo-cis-15-tetracosaenoyl-CoA [cytosol] + CO2 [cytosol] + CoA [cytosol]
   Genes: ELOVL5

15. (No1) (HMR_2326No1)
   3-oxo-cis-15-tetracosaenoyl-CoA [cytosol] + H+ [cytosol] + NADPH [cytosol] + 4.7893e-05 prot_Q53GQ0 [extracellular] => 3(S)-hydroxy-cis-15-tetracosaenoyl-CoA [cytosol] + NADP+ [cytosol]
   Genes: HSD17B12

16. (arm) (arm_HMR_2328)
   3(S)-hydroxy-cis-15-tetracosaenoyl-CoA => pmet_HMR_2328  (cytosol)
   Genes: HACD3 or HIGD2A or HACD1 or HACD2

17. (No1) (HMR_2328No1)
   6.6138e-11 prot_Q9P035 [extracellular] + pmet_HMR_2328 [cytosol] => H2O [cytosol] + trans,cis-2,15-tetracosadienoyl-CoA [cytosol]
   Genes: HACD3

18. (No1) (HMR_2330No1)
   H+ [cytosol] + NADPH [cytosol] + trans,cis-2,15-tetracosadienoyl-CoA [cytosol] + 0.0016244 prot_Q9NZ01 [extracellular] => (15Z)-tetracosenoyl-CoA [cytosol] + NADP+ [cytosol]
   Genes: TECR

19. (arm) (arm_HMR_2332)
   (15Z)-tetracosenoyl-CoA + H+ + malonyl-CoA => pmet_HMR_2332  (cytosol)
   Genes: ELOVL5 or ELOVL1 or ELOVL7 or ELOVL6 or ELOVL2

20. (No1) (HMR_2332No1)
   0.00010288 prot_Q9NYP7 [extracellular] + pmet_HMR_2332 [cytosol] => 3-oxo-hexacosenoyl-CoA [cytosol] + CO2 [cytosol] + CoA [cytosol]
   Genes: ELOVL5

21. (No1) (HMR_2334No1)
   3-oxo-hexacosenoyl-CoA [cytosol] + H+ [cytosol] + NADPH [cytosol] + 4.7893e-05 prot_Q53GQ0 [extracellular] => 3(S)-hydroxy-hexacosenoyl-CoA [cytosol] + NADP+ [cytosol]
   Genes: HSD17B12

22. (arm) (arm_HMR_2336)
   3(S)-hydroxy-hexacosenoyl-CoA => pmet_HMR_2336  (cytosol)
   Genes: HACD3 or HIGD2A or HACD1 or HACD2

23. (No1) (HMR_2336No1)
   6.6138e-11 prot_Q9P035 [extracellular] + pmet_HMR_2336 [cytosol] => H2O [cytosol] + trans,cis-2,17-hexacosadienoyl-CoA [cytosol]
   Genes: HACD3

24. (No1) (HMR_2338No1)
   H+ [cytosol] + NADPH [cytosol] + trans,cis-2,17-hexacosadienoyl-CoA [cytosol] + 0.0016244 prot_Q9NZ01 [extracellular] => hexacosenoyl-CoA [cytosol] + NADP+ [cytosol]
   Genes: TECR

25. (No2) (HMR_2336No2)
   6.6138e-11 prot_Q9BW72 [extracellular] + pmet_HMR_2336 [cytosol] => H2O [cytosol] + trans,cis-2,17-hexacosadienoyl-CoA [cytosol]
   Genes: HIGD2A

26. (No3) (HMR_2336No3)
   6.6138e-11 prot_B0YJ81 [extracellular] + pmet_HMR_2336 [cytosol] => H2O [cytosol] + trans,cis-2,17-hexacosadienoyl-CoA [cytosol]
   Genes: HACD1

27. (No4) (HMR_2336No4)
   6.6138e-11 prot_Q6Y1H2 [extracellular] + pmet_HMR_2336 [cytosol] => H2O [cytosol] + trans,cis-2,17-hexacosadienoyl-CoA [cytosol]
   Genes: HACD2

28. (No2) (HMR_2332No2)
   0.00010288 prot_Q9BW60 [extracellular] + pmet_HMR_2332 [cytosol] => 3-oxo-hexacosenoyl-CoA [cytosol] + CO2 [cytosol] + CoA [cytosol]
   Genes: ELOVL1

29. (No3) (HMR_2332No3)
   0.00010288 prot_A1L3X0 [extracellular] + pmet_HMR_2332 [cytosol] => 3-oxo-hexacosenoyl-CoA [cytosol] + CO2 [cytosol] + CoA [cytosol]
   Genes: ELOVL7

30. (No4) (HMR_2332No4)
   0.00010288 prot_Q9H5J4 [extracellular] + pmet_HMR_2332 [cytosol] => 3-oxo-hexacosenoyl-CoA [cytosol] + CO2 [cytosol] + CoA [cytosol]
   Genes: ELOVL6

31. (No5) (HMR_2332No5)
   0.00010288 prot_Q9NXB9 [extracellular] + pmet_HMR_2332 [cytosol] => 3-oxo-hexacosenoyl-CoA [cytosol] + CO2 [cytosol] + CoA [cytosol]
   Genes: ELOVL2

32. (No2) (HMR_2328No2)
   6.6138e-11 prot_Q9BW72 [extracellular] + pmet_HMR_2328 [cytosol] => H2O [cytosol] + trans,cis-2,15-tetracosadienoyl-CoA [cytosol]
   Genes: HIGD2A

33. (No3) (HMR_2328No3)
   6.6138e-11 prot_B0YJ81 [extracellular] + pmet_HMR_2328 [cytosol] => H2O [cytosol] + trans,cis-2,15-tetracosadienoyl-CoA [cytosol]
   Genes: HACD1

34. (No4) (HMR_2328No4)
   6.6138e-11 prot_Q6Y1H2 [extracellular] + pmet_HMR_2328 [cytosol] => H2O [cytosol] + trans,cis-2,15-tetracosadienoyl-CoA [cytosol]
   Genes: HACD2

35. (No2) (HMR_2324No2)
   0.00010288 prot_Q9BW60 [extracellular] + pmet_HMR_2324 [cytosol] => 3-oxo-cis-15-tetracosaenoyl-CoA [cytosol] + CO2 [cytosol] + CoA [cytosol]
   Genes: ELOVL1

36. (No3) (HMR_2324No3)
   0.00010288 prot_A1L3X0 [extracellular] + pmet_HMR_2324 [cytosol] => 3-oxo-cis-15-tetracosaenoyl-CoA [cytosol] + CO2 [cytosol] + CoA [cytosol]
   Genes: ELOVL7

37. (No4) (HMR_2324No4)
   0.00010288 prot_Q9H5J4 [extracellular] + pmet_HMR_2324 [cytosol] => 3-oxo-cis-15-tetracosaenoyl-CoA [cytosol] + CO2 [cytosol] + CoA [cytosol]
   Genes: ELOVL6

38. (No5) (HMR_2324No5)
   0.00010288 prot_Q9NXB9 [extracellular] + pmet_HMR_2324 [cytosol] => 3-oxo-cis-15-tetracosaenoyl-CoA [cytosol] + CO2 [cytosol] + CoA [cytosol]
   Genes: ELOVL2

39. (No2) (HMR_2319No2)
   6.6138e-11 prot_Q9BW72 [extracellular] + pmet_HMR_2319 [cytosol] => H2O [cytosol] + trans,cis-2,13-docosadienoyl-CoA [cytosol]
   Genes: HIGD2A

40. (No3) (HMR_2319No3)
   6.6138e-11 prot_B0YJ81 [extracellular] + pmet_HMR_2319 [cytosol] => H2O [cytosol] + trans,cis-2,13-docosadienoyl-CoA [cytosol]
   Genes: HACD1

41. (No4) (HMR_2319No4)
   6.6138e-11 prot_Q6Y1H2 [extracellular] + pmet_HMR_2319 [cytosol] => H2O [cytosol] + trans,cis-2,13-docosadienoyl-CoA [cytosol]
   Genes: HACD2

42. (No2) (HMR_2315No2)
   0.00010288 prot_Q9BW60 [extracellular] + pmet_HMR_2315 [cytosol] => 3-oxo-13cis-docosenoyl-CoA [cytosol] + CO2 [cytosol] + CoA [cytosol]
   Genes: ELOVL1

43. (No3) (HMR_2315No3)
   0.00010288 prot_A1L3X0 [extracellular] + pmet_HMR_2315 [cytosol] => 3-oxo-13cis-docosenoyl-CoA [cytosol] + CO2 [cytosol] + CoA [cytosol]
   Genes: ELOVL7

44. (No4) (HMR_2315No4)
   0.00010288 prot_Q9H5J4 [extracellular] + pmet_HMR_2315 [cytosol] => 3-oxo-13cis-docosenoyl-CoA [cytosol] + CO2 [cytosol] + CoA [cytosol]
   Genes: ELOVL6

45. (No5) (HMR_2315No5)
   0.00010288 prot_Q9NXB9 [extracellular] + pmet_HMR_2315 [cytosol] => 3-oxo-13cis-docosenoyl-CoA [cytosol] + CO2 [cytosol] + CoA [cytosol]
   Genes: ELOVL2

46. (No2) (HMR_2309No2)
   pmet_HMR_2309 [cytosol] + 6.6138e-11 prot_Q9BW72 [extracellular] => H2O [cytosol] + trans,cis-2,11-eicosadienoyl-CoA [cytosol]
   Genes: HIGD2A

47. (No3) (HMR_2309No3)
   6.6138e-11 prot_B0YJ81 [extracellular] + pmet_HMR_2309 [cytosol] => H2O [cytosol] + trans,cis-2,11-eicosadienoyl-CoA [cytosol]
   Genes: HACD1

48. (No4) (HMR_2309No4)
   6.6138e-11 prot_Q6Y1H2 [extracellular] + pmet_HMR_2309 [cytosol] => H2O [cytosol] + trans,cis-2,11-eicosadienoyl-CoA [cytosol]
   Genes: HACD2

49. (No2) (HMR_2305No2)
   0.00010288 prot_Q9BW60 [extracellular] + pmet_HMR_2305 [cytosol] => 3-oxo-11-cis-eicosenoyl-CoA [cytosol] + CO2 [cytosol] + CoA [cytosol]
   Genes: ELOVL1

50. (No3) (HMR_2305No3)
   0.00010288 prot_A1L3X0 [extracellular] + pmet_HMR_2305 [cytosol] => 3-oxo-11-cis-eicosenoyl-CoA [cytosol] + CO2 [cytosol] + CoA [cytosol]
   Genes: ELOVL7

51. (No4) (HMR_2305No4)
   0.00010288 prot_Q9H5J4 [extracellular] + pmet_HMR_2305 [cytosol] => 3-oxo-11-cis-eicosenoyl-CoA [cytosol] + CO2 [cytosol] + CoA [cytosol]
   Genes: ELOVL6

52. (No5) (HMR_2305No5)
   0.00010288 prot_Q9NXB9 [extracellular] + pmet_HMR_2305 [cytosol] => 3-oxo-11-cis-eicosenoyl-CoA [cytosol] + CO2 [cytosol] + CoA [cytosol]
   Genes: ELOVL2

53. (arm) (arm_HMR_2342)
   cis-vaccenoyl-CoA + H+ + malonyl-CoA => pmet_HMR_2342  (cytosol)
   Genes: ELOVL5 or ELOVL1 or ELOVL7 or ELOVL6 or ELOVL2

54. (No1) (HMR_2342No1)
   0.00010288 prot_Q9NYP7 [extracellular] + pmet_HMR_2342 [cytosol] => 3-oxo-13-cis-eicosenoyl-CoA [cytosol] + CO2 [cytosol] + CoA [cytosol]
   Genes: ELOVL5

55. (No1) (HMR_2343No1)
   3-oxo-13-cis-eicosenoyl-CoA [cytosol] + H+ [cytosol] + NADPH [cytosol] + 4.7893e-05 prot_Q53GQ0 [extracellular] => 3(S)-hydroxy-13-cis-eicosenoyl-CoA [cytosol] + NADP+ [cytosol]
   Genes: HSD17B12

56. (arm) (arm_HMR_2344)
   3(S)-hydroxy-13-cis-eicosenoyl-CoA => pmet_HMR_2344  (cytosol)
   Genes: HACD3 or HIGD2A or HACD1 or HACD2

57. (No1) (HMR_2344No1)
   6.6138e-11 prot_Q9P035 [extracellular] + pmet_HMR_2344 [cytosol] => H2O [cytosol] + trans,cis-2,13-eicosadienoyl-CoA [cytosol]
   Genes: HACD3

58. (No1) (HMR_2345No1)
   H+ [cytosol] + NADPH [cytosol] + trans,cis-2,13-eicosadienoyl-CoA [cytosol] + 0.0016244 prot_Q9NZ01 [extracellular] => (13Z)-eicosenoyl-CoA [cytosol] + NADP+ [cytosol]
   Genes: TECR

59. (No2) (HMR_2344No2)
   6.6138e-11 prot_Q9BW72 [extracellular] + pmet_HMR_2344 [cytosol] => H2O [cytosol] + trans,cis-2,13-eicosadienoyl-CoA [cytosol]
   Genes: HIGD2A

60. (No3) (HMR_2344No3)
   6.6138e-11 prot_B0YJ81 [extracellular] + pmet_HMR_2344 [cytosol] => H2O [cytosol] + trans,cis-2,13-eicosadienoyl-CoA [cytosol]
   Genes: HACD1

61. (No4) (HMR_2344No4)
   6.6138e-11 prot_Q6Y1H2 [extracellular] + pmet_HMR_2344 [cytosol] => H2O [cytosol] + trans,cis-2,13-eicosadienoyl-CoA [cytosol]
   Genes: HACD2

62. (No2) (HMR_2342No2)
   0.00010288 prot_Q9BW60 [extracellular] + pmet_HMR_2342 [cytosol] => 3-oxo-13-cis-eicosenoyl-CoA [cytosol] + CO2 [cytosol] + CoA [cytosol]
   Genes: ELOVL1

63. (No3) (HMR_2342No3)
   0.00010288 prot_A1L3X0 [extracellular] + pmet_HMR_2342 [cytosol] => 3-oxo-13-cis-eicosenoyl-CoA [cytosol] + CO2 [cytosol] + CoA [cytosol]
   Genes: ELOVL7

64. (No4) (HMR_2342No4)
   0.00010288 prot_Q9H5J4 [extracellular] + pmet_HMR_2342 [cytosol] => 3-oxo-13-cis-eicosenoyl-CoA [cytosol] + CO2 [cytosol] + CoA [cytosol]
   Genes: ELOVL6

65. (No5) (HMR_2342No5)
   0.00010288 prot_Q9NXB9 [extracellular] + pmet_HMR_2342 [cytosol] => 3-oxo-13-cis-eicosenoyl-CoA [cytosol] + CO2 [cytosol] + CoA [cytosol]
   Genes: ELOVL2

66. (arm) (arm_HMR_2347)
   (7Z)-octadecenoyl-CoA + H+ + malonyl-CoA => pmet_HMR_2347  (cytosol)
   Genes: ELOVL5 or ELOVL1 or ELOVL7 or ELOVL6 or ELOVL2

67. (No1) (HMR_2347No1)
   0.00010288 prot_Q9NYP7 [extracellular] + pmet_HMR_2347 [cytosol] => 3-oxo-9-cis-eicosenoyl-CoA [cytosol] + CO2 [cytosol] + CoA [cytosol]
   Genes: ELOVL5

68. (No1) (HMR_2348No1)
   3-oxo-9-cis-eicosenoyl-CoA [cytosol] + H+ [cytosol] + NADPH [cytosol] + 4.7893e-05 prot_Q53GQ0 [extracellular] => 3(S)-hydroxy-9-cis-eicosenoyl-CoA [cytosol] + NADP+ [cytosol]
   Genes: HSD17B12

69. (arm) (arm_HMR_2349)
   3(S)-hydroxy-9-cis-eicosenoyl-CoA => pmet_HMR_2349  (cytosol)
   Genes: HACD3 or HIGD2A or HACD1 or HACD2

70. (No1) (HMR_2349No1)
   6.6138e-11 prot_Q9P035 [extracellular] + pmet_HMR_2349 [cytosol] => H2O [cytosol] + trans,cis-2,9-eicosadienoyl-CoA [cytosol]
   Genes: HACD3

71. (No1) (HMR_2350No1)
   H+ [cytosol] + NADPH [cytosol] + trans,cis-2,9-eicosadienoyl-CoA [cytosol] + 0.0016244 prot_Q9NZ01 [extracellular] => 9-eicosenoyl-CoA [cytosol] + NADP+ [cytosol]
   Genes: TECR

72. (arm) (arm_HMR_2353)
   9-eicosenoyl-CoA + H+ + malonyl-CoA => pmet_HMR_2353  (cytosol)
   Genes: ELOVL5 or ELOVL1 or ELOVL7 or ELOVL6 or ELOVL2

73. (No1) (HMR_2353No1)
   0.00010288 prot_Q9NYP7 [extracellular] + pmet_HMR_2353 [cytosol] => 3-oxo-11cis-docosenoyl-CoA [cytosol] + CO2 [cytosol] + CoA [cytosol]
   Genes: ELOVL5

74. (No1) (HMR_2354No1)
   3-oxo-11cis-docosenoyl-CoA [cytosol] + H+ [cytosol] + NADPH [cytosol] + 4.7893e-05 prot_Q53GQ0 [extracellular] => 3(S)-hydroxy-11-cis-docosenoyl-CoA [cytosol] + NADP+ [cytosol]
   Genes: HSD17B12

75. (arm) (arm_HMR_2355)
   3(S)-hydroxy-11-cis-docosenoyl-CoA => pmet_HMR_2355  (cytosol)
   Genes: HACD3 or HIGD2A or HACD1 or HACD2

76. (No1) (HMR_2355No1)
   6.6138e-11 prot_Q9P035 [extracellular] + pmet_HMR_2355 [cytosol] => H2O [cytosol] + trans,cis-2,11-docosadienoyl-CoA [cytosol]
   Genes: HACD3

77. (No1) (HMR_2356No1)
   H+ [cytosol] + NADPH [cytosol] + trans,cis-2,11-docosadienoyl-CoA [cytosol] + 0.0016244 prot_Q9NZ01 [extracellular] => (11Z)-docosenoyl-CoA [cytosol] + NADP+ [cytosol]
   Genes: TECR

78. (No2) (HMR_2355No2)
   6.6138e-11 prot_Q9BW72 [extracellular] + pmet_HMR_2355 [cytosol] => H2O [cytosol] + trans,cis-2,11-docosadienoyl-CoA [cytosol]
   Genes: HIGD2A

79. (No3) (HMR_2355No3)
   6.6138e-11 prot_B0YJ81 [extracellular] + pmet_HMR_2355 [cytosol] => H2O [cytosol] + trans,cis-2,11-docosadienoyl-CoA [cytosol]
   Genes: HACD1

80. (No4) (HMR_2355No4)
   6.6138e-11 prot_Q6Y1H2 [extracellular] + pmet_HMR_2355 [cytosol] => H2O [cytosol] + trans,cis-2,11-docosadienoyl-CoA [cytosol]
   Genes: HACD2

81. (No2) (HMR_2353No2)
   0.00010288 prot_Q9BW60 [extracellular] + pmet_HMR_2353 [cytosol] => 3-oxo-11cis-docosenoyl-CoA [cytosol] + CO2 [cytosol] + CoA [cytosol]
   Genes: ELOVL1

82. (No3) (HMR_2353No3)
   0.00010288 prot_A1L3X0 [extracellular] + pmet_HMR_2353 [cytosol] => 3-oxo-11cis-docosenoyl-CoA [cytosol] + CO2 [cytosol] + CoA [cytosol]
   Genes: ELOVL7

83. (No4) (HMR_2353No4)
   0.00010288 prot_Q9H5J4 [extracellular] + pmet_HMR_2353 [cytosol] => 3-oxo-11cis-docosenoyl-CoA [cytosol] + CO2 [cytosol] + CoA [cytosol]
   Genes: ELOVL6

84. (No5) (HMR_2353No5)
   0.00010288 prot_Q9NXB9 [extracellular] + pmet_HMR_2353 [cytosol] => 3-oxo-11cis-docosenoyl-CoA [cytosol] + CO2 [cytosol] + CoA [cytosol]
   Genes: ELOVL2

85. (No2) (HMR_2349No2)
   6.6138e-11 prot_Q9BW72 [extracellular] + pmet_HMR_2349 [cytosol] => H2O [cytosol] + trans,cis-2,9-eicosadienoyl-CoA [cytosol]
   Genes: HIGD2A

86. (No3) (HMR_2349No3)
   6.6138e-11 prot_B0YJ81 [extracellular] + pmet_HMR_2349 [cytosol] => H2O [cytosol] + trans,cis-2,9-eicosadienoyl-CoA [cytosol]
   Genes: HACD1

87. (No4) (HMR_2349No4)
   6.6138e-11 prot_Q6Y1H2 [extracellular] + pmet_HMR_2349 [cytosol] => H2O [cytosol] + trans,cis-2,9-eicosadienoyl-CoA [cytosol]
   Genes: HACD2

88. (No2) (HMR_2347No2)
   0.00010288 prot_Q9BW60 [extracellular] + pmet_HMR_2347 [cytosol] => 3-oxo-9-cis-eicosenoyl-CoA [cytosol] + CO2 [cytosol] + CoA [cytosol]
   Genes: ELOVL1

89. (No3) (HMR_2347No3)
   0.00010288 prot_A1L3X0 [extracellular] + pmet_HMR_2347 [cytosol] => 3-oxo-9-cis-eicosenoyl-CoA [cytosol] + CO2 [cytosol] + CoA [cytosol]
   Genes: ELOVL7

90. (No4) (HMR_2347No4)
   0.00010288 prot_Q9H5J4 [extracellular] + pmet_HMR_2347 [cytosol] => 3-oxo-9-cis-eicosenoyl-CoA [cytosol] + CO2 [cytosol] + CoA [cytosol]
   Genes: ELOVL6

91. (No5) (HMR_2347No5)
   0.00010288 prot_Q9NXB9 [extracellular] + pmet_HMR_2347 [cytosol] => 3-oxo-9-cis-eicosenoyl-CoA [cytosol] + CO2 [cytosol] + CoA [cytosol]
   Genes: ELOVL2

92. (arm) (arm_HMR_2361)
   (6Z,9Z)-octadecadienoyl-CoA + H+ + malonyl-CoA => pmet_HMR_2361  (cytosol)
   Genes: ELOVL5 or ELOVL1 or ELOVL7 or ELOVL6 or ELOVL2

93. (No1) (HMR_2361No1)
   0.00010288 prot_Q9NYP7 [extracellular] + pmet_HMR_2361 [cytosol] => 3-oxo-eicosadienoyl-CoA [cytosol] + CO2 [cytosol] + CoA [cytosol]
   Genes: ELOVL5

94. (No1) (HMR_2362No1)
   3-oxo-eicosadienoyl-CoA [cytosol] + H+ [cytosol] + NADPH [cytosol] + 4.7893e-05 prot_Q53GQ0 [extracellular] => 3(S)-hydroxy-3-oxo-eicosadienoyl-CoA [cytosol] + NADP+ [cytosol]
   Genes: HSD17B12

95. (arm) (arm_HMR_2363)
   3(S)-hydroxy-3-oxo-eicosadienoyl-CoA => pmet_HMR_2363  (cytosol)
   Genes: HACD3 or HIGD2A or HACD1 or HACD2

96. (No1) (HMR_2363No1)
   6.6138e-11 prot_Q9P035 [extracellular] + pmet_HMR_2363 [cytosol] => H2O [cytosol] + trans,cis-2,8,11-eicosatrienoyl-CoA [cytosol]
   Genes: HACD3

97. (No1) (HMR_2364No1)
   H+ [cytosol] + NADPH [cytosol] + trans,cis-2,8,11-eicosatrienoyl-CoA [cytosol] + 0.0016244 prot_Q9NZ01 [extracellular] => (8Z,11Z)-eicosadienoyl-CoA [cytosol] + NADP+ [cytosol]
   Genes: TECR

98. (No2) (HMR_2363No2)
   6.6138e-11 prot_Q9BW72 [extracellular] + pmet_HMR_2363 [cytosol] => H2O [cytosol] + trans,cis-2,8,11-eicosatrienoyl-CoA [cytosol]
   Genes: HIGD2A

99. (No3) (HMR_2363No3)
   6.6138e-11 prot_B0YJ81 [extracellular] + pmet_HMR_2363 [cytosol] => H2O [cytosol] + trans,cis-2,8,11-eicosatrienoyl-CoA [cytosol]
   Genes: HACD1

100. (No4) (HMR_2363No4)
   6.6138e-11 prot_Q6Y1H2 [extracellular] + pmet_HMR_2363 [cytosol] => H2O [cytosol] + trans,cis-2,8,11-eicosatrienoyl-CoA [cytosol]
   Genes: HACD2

101. (No2) (HMR_2361No2)
   0.00010288 prot_Q9BW60 [extracellular] + pmet_HMR_2361 [cytosol] => 3-oxo-eicosadienoyl-CoA [cytosol] + CO2 [cytosol] + CoA [cytosol]
   Genes: ELOVL1

102. (No3) (HMR_2361No3)
   0.00010288 prot_A1L3X0 [extracellular] + pmet_HMR_2361 [cytosol] => 3-oxo-eicosadienoyl-CoA [cytosol] + CO2 [cytosol] + CoA [cytosol]
   Genes: ELOVL7

103. (No4) (HMR_2361No4)
   0.00010288 prot_Q9H5J4 [extracellular] + pmet_HMR_2361 [cytosol] => 3-oxo-eicosadienoyl-CoA [cytosol] + CO2 [cytosol] + CoA [cytosol]
   Genes: ELOVL6

104. (No5) (HMR_2361No5)
   0.00010288 prot_Q9NXB9 [extracellular] + pmet_HMR_2361 [cytosol] => 3-oxo-eicosadienoyl-CoA [cytosol] + CO2 [cytosol] + CoA [cytosol]
   Genes: ELOVL2